Prokaryote_Universal (emmamglass/reconstructor): Reactions with no subsystem (part 12 of 42)
Organism: an organism or community that the file does not name
10670 reactions.

reaction | equation | compartment | EC | gene rule | PMID
S-adenosyl-L-methionine:L-histidine-[translation elongation factor 2] 2-[(3S)-3-amino-3-carboxypropyl]transferase | S-Adenosyl-L-methionine + Protein histidine <-> H+ + 5-Methylthioadenosine + 2-(3-Carboxy-3-aminopropyl)-L-histidine | cytosol | 2.5.1.108 | - | -
S-adenosyl-L-methionine:tRNA(Phe) (4-demethylwyosine37-C7)-[(3S)-3-amino-3-carboxypropyl]transferase | S-Adenosyl-L-methionine + 4-Demethylwyosine in tRNA(Phe) <-> H+ + 5-Methylthioadenosine + 7-[(3S)-3-Amino-3-carboxypropyl]-4-demethylwyosine in tRNA(Phe) | cytosol | 2.5.1.114 | - | -
rxn43518_c | S-Adenosyl-L-methionine + 16S rRNA uracil <-> H+ + 5-Methylthioadenosine + 3-N-3-carboxypropyl-uridine47-tRNAPhe | cytosol | 2.5.1.25 | - | -
rxn44217_c | S-Adenosyl-L-methionine + Nocardicin F <-> H+ + 5-Methylthioadenosine + Isonocardicin A | cytosol | 2.5.1.38 | - | -
rxn45494_c | Spermidine + 2 S-Adenosylmethioninamine <-> 2 H+ + 2 5-Methylthioadenosine + N4-bis(aminopropyl)spermidine | cytosol | 2.5.1.128 | - | -
Isonocardicin A epimerase | Isonocardicin A <-> Nocardicin A | cytosol | 5.1.1.14 | - | -
rxn45895_c | H2O + NADP + pseudopaline <-> NADPH + 2-Oxoglutarate + H+ + (2S)-2-amino-4-{[(1S)-1-carboxy-2-(1H-imidazol-4-yl)ethyl]amino}butanoate | cytosol | - | - | -
Isocitrate dehydrogenase (NAD+) | NAD + D-isocitrate <-> NADH + CO2 + 2-Oxoglutarate + 3 H+ | cytosol | 1.1.1.41 | - | -
Oxoglutarate Dehydrogenase (Lipoamide) | 2-Oxoglutarate + H+ + Lipoamide -> CO2 + S-Succinyldihydrolipoamide | cytosol | 1.2.4.2 | - | -
Oxoglutarate Dehydrogenase (Lipoamide) | 2-Oxoglutarate + H+ + Lipoamide -> CO2 + S-Succinyldihydrolipoamide | cytosol | 1.2.4.2 | - | -
RXN-6685 | O2 + 2-Oxoglutarate + DIBOA -> CO2 + Succinate + TRIBOA | cytosol | - | - | -
menaquinone biosynthesis protein-related | 2-Oxoglutarate + H+ + Isochorismate -> CO2 + Pyruvate + (1S,6R)-2-succinyl-6-hydroxy-2,4-cyclohexadiene-1-carboxylate | cytosol | 2.5.1.64 | - | -
Alanine-Glyoxylate Aminotransferase | Glyoxalate + Alanine <-> Pyruvate + Glycine | cytosol | 2.6.1.44 | - | -
Alanine-Glyoxylate Aminotransferase | Glyoxalate + Alanine <-> Pyruvate + Glycine | cytosol | 2.6.1.44 | - | -
Pyruvate Synthase | CoA + Pyruvate + Oxidizedferredoxin <-> CO2 + Acetyl-CoA + H+ + Reducedferredoxin | cytosol | 1.2.7.1 | - | -
dTDP-4-amino-4,6-dideoxy-D-glucose acetyltransferase | Acetyl-CoA + dTDP-4-amino-4,6-dideoxy-D-glucose -> CoA + H+ + dTDP-4-acetamido-4,6-dideoxy-D-galactose | cytosol | - | - | -
dTDP-4-acetamido-4,6-dideoxy-alpha-D-galactose:lipid II 4-acetamido-4,6-dideoxy-D-galactosyltransferase | dTDP-4-acetamido-4,6-dideoxy-D-galactose + 2-acetamido-2-deoxy-beta-D-mannopyranuronosyl-(1->4)-2-acetamido-2-deoxy-1-O-{[({[(2Z,6Z,10Z,14Z,18Z,22Z,26Z,30Z,34E,38E)-3,7,11,15,19,23,27,31,35,39,43-undecamethyltetratetraconta-2,6,10,14,18,22,26,30,34,38,42-undecaen-1-yl]oxy}phosphinato)oxy]phosphinato}-alpha-D-glucopyranose <-> dTDP + 4-Acetamido-4,6-dideoxy-alpha-D-galactosyl-(1->4)-N-acetyl-beta-D-mannosaminuronosyl-(1->4)-N-acetyl-alpha-D-glucosaminyl-diphospho-ditrans,octacis-undecaprenol | cytosol | - | - | -
rxn04495 | 100-1 + dTDP-beta-D-olivose <-> dTDP + Urdamycin B | cytosol | - | - | -
rxn04497 | 104-2 + dTDP-beta-D-olivose + dTDP-beta-L-rhodinose <-> 2 dTDP + 124-1 | cytosol | - | - | -
rxn04499 | Urdamycinone F + dTDP-beta-D-olivose + 2 dTDP-beta-L-rhodinose <-> 3 dTDP + Urdamycin F | cytosol | - | - | -
rxn04503 | Urdamycin G + dTDP-beta-D-olivose <-> dTDP + Urdamycin A | cytosol | - | - | -
rxn04548 | Premithramycinone + dTDP-beta-D-olivose <-> dTDP + Premithramycin A1 | cytosol | - | - | -
rhamnosyltransferase I (LPS core biosynthesis) | 4 H+ + dTDP-rhamnose + kdo-phospho-heptosyl-phospho-heptosyl-heptosyl-kdo2-lipidA <-> dTDP + inner core oligosaccharide lipid A | cytosol | - | - | -
NAD kinase (dTTP) | NAD + TTP <-> NADP + H+ + dTDP | cytosol | 2.7.1.23 | - | -
rhamnosyltransferase (LPS O16 antigen biosynthesis) | Undecaprenyl diphospho N-acetyl-glucosamine + dTDP-rhamnose <-> dTDP + rhamanosyl-N-acetylglucosamyl-undecaprenyl diphosphate | cytosol | - | - | -
rhamnose phenol phthiocerol dimycocerosate synthesis | dTDP-rhamnose + phenol phthiocerol dimycocerosate (Mtb) <-> dTDP + rhamnose phenol phthiocerol dimycocerosate (Mtb) | cytosol | - | - | -
rhamnose rhamnose phenol phthiocerol dimycocerosate synthesis | dTDP-rhamnose + rhamnose phenol phthiocerol dimycocerosate (Mtb) <-> dTDP + rhamnose rhamnose phenol phthiocerol dimycocerosate (Mtb) | cytosol | - | - | -
L-rhamnotransferase | 2 H+ + 2 dTDP-rhamnose + Pseudomonas aeruginosa LPS core precursor 4 + KDO2-lipidA <-> 2 dTDP + Pseudomonas aeruginosa LPS core precursor 5 + KDO2-lipidA | cytosol | - | - | -
rhamnosyltransferase chain B | 2 H+ + dTDP-4-oxo-L-rhamnose + 3-hydroxydecanoyl-3-hydroxydecanoate <-> dTDP + L-rhamnosyl-3-hydroxydecanoyl-3-hydroxydecanoate | cytosol | - | - | -
rhamnosyltransferase 2 | 2 H+ + dTDP-4-oxo-L-rhamnose + L-rhamnosyl-3-hydroxydecanoyl-3-hydroxydecanoate <-> dTDP + L-rhamnosyl-Lrhamnosyl-3-hydroxydecanoyl-3-hydroxydecanoate | cytosol | - | - | -
dTDP-6-deoxy-beta-L-mannose:N-acetyl-alpha-D-glucosaminyl-diphospho-trans,octacis-decaprenol 3-alpha-L-rhamnosyltransferase | dTDP-rhamnose + N-Acetyl-alpha-D-glucosaminyl-diphospho-trans,octacis-decaprenol <-> dTDP + alpha-L-Rhamnopyranosyl-(1->3)-N-acetyl-alpha-D-glucosaminyl-diphospho-trans,octacis-decaprenol | cytosol | 2.4.1.289 | - | -
dTDP-L-4-epi-vancosamine:desvancosaminyl-vancomycin vancosaminyltransferase | dTDP-L-epivancosamine + Desvancosaminyl-vancomycin <-> dTDP + Chloroorienticin B | cytosol | 2.4.1.311 | - | -
rxn43059_c | dTDP-L-epivancosamine + devancosaminyl-vancomycin <-> dTDP + 4-epi-balhimycin | cytosol | 2.4.1.311 | - | -
rxn43141_c | dTDP-L-vancosamine + devancosaminyl-vancomycin <-> dTDP + Vancomycin | cytosol | 2.4.1.322 | - | -
rxn43906_c | dTDP-L-epivancosamine + 4-epi-balhimycin <-> dTDP + chloroeremomycin | cytosol | - | - | -
rxn47401_c | GTP + H+ + dTMP <-> GDP + dTDP | cytosol | - | - | -
b-D-glucosyltransferase | UDP-glucose + H+ + Pseudomonas aeruginosa LPS core precursor 5 + KDO2-lipidA <-> UDP + Pseudomonas aeruginosa LPS core precursor 6 + KDO2-lipidA | cytosol | - | - | -
Pseudomonas aeruginosa LPS lumped 2,4,and 6 heptokinases | 3 ATP + Pseudomonas aeruginosa LPS core precursor 6 + KDO2-lipidA <-> 3 ADP + 3 H+ + Pseudomonas aeruginosa LPS core precursor 7 + KDO2-lipidA | cytosol | - | - | -
fucose rhamnose rhamnose phenol phthiocerol dimycocerosate synthesis | GDP-L-fucose + rhamnose rhamnose phenol phthiocerol dimycocerosate (Mtb) <-> GDP + fucose rhamnose rhamnose phenol phthiocerol dimycocerosate (Mtb) | cytosol | - | - | -
galactofuranose transferse (M tb) | H2O + 30 UDP-D-galacto-1,4-furanose + rhamanosyl-N-acetylglucosamyl-undecaprenyl diphosphate <-> 30 UDP + galactofuranosyl(30)-rhamanosyl-N-acetylglucosamyl-undecaprenyl diphosphate (M tb) | cytosol | - | - | -
arabinofuranosyl transferase (M tb) | decaprenylphosphoryl-beta-D-arabinofuranose + galactofuranosyl(30)-rhamanosyl-N-acetylglucosamyl-undecaprenyl diphosphate (M tb) <-> arabinofuranose-galactofuranosyl(30)-rhamanosyl-N-acetylglucosamyl-undecaprenyl diphosphate (M tb) + (E,E,E,E,E,E,E,Z,Z) decaprenyl phosphate | cytosol | - | - | -
arabinofuranosyl extension (M tb) | arabinofuranose-galactofuranosyl(30)-rhamanosyl-N-acetylglucosamyl-undecaprenyl diphosphate (M tb) + arabinan complex (Mtb) <-> H2O + arabinan-arabinofuranose-galactofuranosyl(30)-rhamanosyl-N-acetylglucosamyl-undecaprenyl diphosphate (M tb) | cytosol | - | - | -
tetra-arabinofuranoside synthesis | D-Arabinose + 3 decaprenylphosphoryl-beta-D-arabinofuranose <-> 3 (E,E,E,E,E,E,E,Z,Z) decaprenyl phosphate + tetra-arabinofuranoside | cytosol | - | - | -
hexa-arabinofuranoside synthesis | D-Arabinose + 5 decaprenylphosphoryl-beta-D-arabinofuranose <-> 5 (E,E,E,E,E,E,E,Z,Z) decaprenyl phosphate + hexa arabinofuranoside | cytosol | - | - | -
Glycolipid 16-alpha-D-mannosyltransferase | acyl phosphatidylinositol mannoside di-mannose (tuberculosis) + (E,E,E,E,E,E,E,Z,Z) decaprenyl mannose phosphate <-> acyl phosphatidylinositol mannoside tri-mannose (tuberculosis) + (E,E,E,E,E,E,E,Z,Z) decaprenyl phosphate | cytosol | - | - | -
Glycolipid 16-alpha-D-mannosyltransferase | acyl phosphatidylinositol mannoside tri-mannose (tuberculosis) + (E,E,E,E,E,E,E,Z,Z) decaprenyl mannose phosphate <-> acyl phosphatidylinositol mannoside tetra-mannose (tuberculosis) + (E,E,E,E,E,E,E,Z,Z) decaprenyl phosphate | cytosol | - | - | -
phosphoribose transferase (undecaprenyl phosphate) | 5-phosphoarabinose pyrophosphate + (E,E,E,E,E,E,E,Z,Z) decaprenyl phosphate <-> PPi + H+ + decaprenylphosphoryl-beta-D-5-phosphoarabinofuranose | cytosol | - | - | -
decaprenylphosphoryl arabinose phosphate dephosphatase | H2O + decaprenylphosphoryl-beta-D-5-phosphoarabinofuranose <-> Phosphate + H+ + decaprenylphosphoryl-beta-D-arabinofuranose | cytosol | - | - | -
decaprenylphosphoryl  ribose, arabinofuranose isomerization | decaprenylphosphoryl-beta-D-5-ribose <-> decaprenylphosphoryl-beta-D-arabinofuranose | cytosol | - | - | -
gdp mannosyl phosphate transferase | GDP-mannose + (E,E,E,E,E,E,E,Z,Z) decaprenyl phosphate <-> GDP + (E,E,E,E,E,E,E,Z,Z) decaprenyl mannose phosphate | cytosol | - | - | -
decaprenyl-diphosphatase | H2O + all trans Decaprenyl diphosphate <-> Phosphate + H+ + (E,E,E,E,E,E,E,Z,Z) decaprenyl phosphate | cytosol | - | - | -
phosphoribose transferase (undecaprenyl phosphate) | PRPP + (E,E,E,E,E,E,E,Z,Z) decaprenyl phosphate <-> PPi + H+ + decaprenylphosphoryl-beta-D-5-phosphoribose | cytosol | - | - | -
decaprenylphosphoryl ribose phosphate dephosphatase | H2O + decaprenylphosphoryl-beta-D-5-phosphoribose <-> Phosphate + decaprenylphosphoryl-beta-D-5-ribose | cytosol | - | - | -
gdp mannosyl phosphate transferase | 3 GDP-mannose + hexa arabinofuranoside <-> 3 GDP + mannose capped hexa arabinofuranoside | cytosol | - | - | -
arabinan complex formation (M tb) | 12 D-Arabinose + 8 mannose capped hexa arabinofuranoside + 12 tetra-arabinofuranoside <-> 32 H2O + arabinan complex (Mtb) | cytosol | - | - | -
glucosyltransferase I (LPS core synthesis) | UDP-glucose + inner core oligosaccharide lipid A <-> UDP + 4 H+ + glucosyl-inner core oligosaccharide lipid A | cytosol | - | - | -
galactosyltransferase I (LPS core synthesis) | UDP-glucose + glucosyl-inner core oligosaccharide lipid A <-> UDP + galactosyl-glucosyl-inner core oligosaccharide lipid A | cytosol | - | - | -
glucosyltransferase II (LPS core synthesis) | UDP-glucose + galactosyl-glucosyl-inner core oligosaccharide lipid A <-> UDP + glucosyl-galactosyl-glucosyl-inner core oligosaccharide lipid A | cytosol | - | - | -
glucosyltransferase III (LPS core synthesis) | UDP-glucose + glucosyl-galactosyl-glucosyl-inner core oligosaccharide lipid A <-> UDP + glucosyl-glucosyl-galactosyl-glucosyl-inner core oligosaccharide lipid A | cytosol | - | - | -
heptosyltransferase IV (LPS core synthesis) | ADP-L-glycero-D-manno-heptose + glucosyl-glucosyl-galactosyl-glucosyl-inner core oligosaccharide lipid A <-> ADP + core oligosaccharide lipid A | cytosol | - | - | -
core oligosaccharide lipid A:hexadecanoate transferase (n-C16:0) (extracellular membrane) | H+ + Palmitate + core oligosaccharide lipid A <-> H2O + hepta-acylated core oligosaccharide lipid A | cytosol | - | - | -
fatty acid oxidation (tetradecansoyl-CoA), peroxisomal | 3 H2O + 3 NAD + 3 O2 + 3 CoA + Lignoceroyl-CoA <-> 3 NADH + 3 Acetyl-CoA + 3 H2O2 + 3 H+ + strcoa | cytosol | - | - | -
Fatty acid oxidation (double bonds on odd num. carbon), peroxisomal | 8 H2O + 8 NAD + 6 O2 + 8 CoA + Octadecynoyl-CoA <-> 8 NADH + 9 Acetyl-CoA + 6 H2O2 + 9 H+ | cytosol | - | - | -
Fatty acid oxidation (double bond on even and odd num. carbon), peroxisomal | 8 H2O + 8 NAD + NADPH + 7 O2 + 8 CoA + Octadecynoyl-CoA <-> 8 NADH + NADP + 9 Acetyl-CoA + 7 H2O2 + 8 H+ | cytosol | - | - | -
Fatty acid oxidation (double bonds on even num. carbon), peroxisomal | 8 H2O + 8 NAD + 2 NADPH + 8 O2 + 8 CoA + Octadecynoyl-CoA <-> 8 NADH + 2 NADP + 9 Acetyl-CoA + 8 H2O2 + 7 H+ | cytosol | - | - | -
Fatty acid oxidation (double bond on odd num. carbon), peroxisomal | 8 H2O + 8 NAD + 7 O2 + 8 CoA + Octadecenoyl-CoA <-> 8 NADH + 9 Acetyl-CoA + 7 H2O2 + 9 H+ | cytosol | - | - | -
Fatty acid oxidation (double bond on even num. carbon), peroxisomal | 8 H2O + 8 NAD + NADPH + 8 O2 + 8 CoA + Octadecenoyl-CoA <-> 8 NADH + NADP + 9 Acetyl-CoA + 8 H2O2 + 8 H+ | cytosol | - | - | -
Fatty acid oxidation (double bond on odd num. carbon), peroxisomal | 7 H2O + 7 NAD + 6 O2 + 7 CoA + Hexadecenoyl-CoA <-> 7 NADH + 8 Acetyl-CoA + 6 H2O2 + 8 H+ | cytosol | - | - | -
Fatty acid oxidation (double bond on even num. carbon), peroxisomal | 7 H2O + 7 NAD + NADPH + 7 O2 + 7 CoA + Hexadecenoyl-CoA <-> 7 NADH + NADP + 8 Acetyl-CoA + 7 H2O2 + 7 H+ | cytosol | - | - | -
Fatty acid oxidation (double bond on odd num. carbon), peroxisomal | 6 H2O + 6 NAD + 5 O2 + 6 CoA + Tetradecenoyl-CoA <-> 6 NADH + 7 Acetyl-CoA + 5 H2O2 + 7 H+ | cytosol | - | - | -
fatty acid oxidation (double bonds on even num. carbon), peroxisomal | 6 H2O + 6 NAD + NADPH + 6 O2 + 6 CoA + Tetradecenoyl-CoA <-> 6 NADH + NADP + 7 Acetyl-CoA + 6 H2O2 + 6 H+ | cytosol | - | - | -
acetyl-CoA acyltransferase (tetracosanoyl-CoA), peroxisomal | CoA + 3-Oxohexacosyl-CoA <-> Acetyl-CoA + H+ + Lignoceroyl-CoA | cytosol | - | - | -
Spermidine acetyltransferase (spermine) | 2 Acetyl-CoA + Spermine -> 2 CoA + 2 H+ + N1,N12-Diacetylspermine | cytosol | 2.3.1.57 | - | -
RXN-10460 | H2O + O2 + N1,N12-Diacetylspermine -> H2O2 + N1-Acetylspermidine + 3-Acetamidopropanal | cytosol | 1.5.3.13 | - | -
polyamine oxidase | H2O + O2 + N1-Acetylspermidine -> H2O2 + 3-Aminopropanal + N-Acetylputrescine | cytosol | 1.5.3.11 | - | -
RXN-10464 | H2O + O2 + H+ + 1,5,9,13-tetraazatridecane <-> H2O2 + 3-Aminopropanal + Bis(3-aminopropyl)amine | cytosol | 1.5.3.16 | - | -
RXN-10464 | H2O + O2 + H+ + 1,5,9,13-tetraazatridecane <-> H2O2 + 3-Aminopropanal + Bis(3-aminopropyl)amine | cytosol | 1.5.3.16 | - | -
B-Ketoacyl Synthetase (Octadecanoate) | 16 NADPH + Acetyl-CoA + 23 H+ + 8 Malonyl-CoA -> 7 H2O + 16 NADP + 9 CoA + 8 CO2 + ocdca | cytosol | - | - | -
2-acyl-glycerophospho-ethanolamine acyltransferase (n-C18:0) | ATP + ocdca + 2-Acyl-sn-glycero-3-phosphoethanolamine (n-C18:0) <-> PPi + AMP + H+ + phosphatidylethanolamine dioctadecanoyl | cytosol | 2.3.1.40 | - | -
Phospholipase A1 (phosphatidylethanolamine, n-C18:0) (periplasm) | H2O + phosphatidylethanolamine dioctadecanoyl <-> H+ + ocdca + 2-Acyl-sn-glycero-3-phosphoethanolamine (n-C18:0) | cytosol | 3.1.1.32 | - | -
2-acyl-glycerophospho-glycerol acyltransferase (n-C18:0) | ATP + ocdca + 2-Acyl-sn-glycero-3-phosphoglycerol octadecanoyl <-> PPi + AMP + H+ + Phosphatidylglycerol dioctadecanoyl | cytosol | 2.3.1.40 | - | -
cardiolipin hydrolase (periplasm, n-C18:0) | H2O + cardiolipin tetraoctadecanoyl <-> 1,2-dioctadecanoyl-sn-glycerol 3-phosphate + Phosphatidylglycerol dioctadecanoyl | cytosol | - | - | -
CDP-Diacylglycerol pyrophostatase (n-C18:0) | H2O + CDP-1,2-dioctadecanoylglycerol <-> CMP + H+ + 1,2-dioctadecanoyl-sn-glycerol 3-phosphate | cytosol | 3.6.1.26 | - | -
diacylglycerol kinase (n-C18:0) | ATP + 1,2-Diacyl-sn-glycerol dioctadecanoyl <-> ADP + 1,2-dioctadecanoyl-sn-glycerol 3-phosphate | cytosol | 2.7.1.107 | - | -
CDP-diacylglycerol synthetase (n-C18:0) | CTP + 1,2-dioctadecanoyl-sn-glycerol 3-phosphate <-> PPi + H+ + CDP-1,2-dioctadecanoylglycerol | cytosol | 2.7.7.41 | - | -
Phosphatidylglycerol synthase (n-C18:0) | Glycerol-3-phosphate + CDP-1,2-dioctadecanoylglycerol <-> CMP + Phosphatidylglycerophosphate dioctadecanoyl | cytosol | 2.7.8.5 | - | -
phosphatidylglycerol phosphate phosphatase (n-C18:0) | H2O + Phosphatidylglycerophosphate dioctadecanoyl <-> Phosphate + H+ + Phosphatidylglycerol dioctadecanoyl | cytosol | 3.1.3.27 | - | -
Lysophospholipase L2 (acyltransferase, 2-acyl-glycerophosphoethanolamine, n-C18:0) | 2-Acyl-sn-glycero-3-phosphoethanolamine (n-C18:0) + Phosphatidylglycerol dioctadecanoyl <-> Glycerophosphoethanolamine + acyl phosphatidylglycerol octadecanoyl | cytosol | - | - | -
Lysophospholipase L1 (2-acylglycerophosphoethanolamine, n-C16:1) (periplasm) | H2O + 1-Acyl-sn-glycero-3-phosphoethanolamine hexadec-9-enoyl <-> H+ + Glycerophosphoethanolamine + hexadecenoate | cytosol | 3.1.1.5 | - | -
Lysophospholipase L2 (acyltransferase, 2-acyl-glycerophosphoethanolamine, n-C14:0) | 2-Acyl-sn-glycero-3-phosphoethanolamine tetradecanoyl + Phosphatidylglycerol ditetradecanoyl <-> Glycerophosphoethanolamine + acyl phosphatidylglycerol tetradecanoyl | cytosol | - | - | -
Lysophospholipase L2 (acyltransferase, 2-acyl-glycerophosphoethanolamine, n-C14:1) | 2-Acyl-sn-glycero-3-phosphoethanolamine tetradec-7-enoyl + Phosphatidylglycerol ditetradec-7-enoyl <-> Glycerophosphoethanolamine + acyl phosphatidylglycerol tetradec-7-enoyl | cytosol | - | - | -
Lysophospholipase L2 (acyltransferase, 2-acyl-glycerophosphoethanolamine, n-C16:0) | 2-Acyl-sn-glycero-3-phosphoethanolamine (n-C16:0) + Phosphatidylglycerol dihexadecanoyl <-> Glycerophosphoethanolamine + acyl phosphatidylglycerol hexadecanoyl | cytosol | - | - | -
Lysophospholipase L2 (acyltransferase, 2-acyl-glycerophosphoethanolamine, n-C16:1) | 2-Acyl-sn-glycero-3-phosphoethanolamine hexadec-9-enoyl + Phosphatidylglycerol dihexadec-9-enoyl <-> Glycerophosphoethanolamine + acyl phosphatidylglycerol hexadec-9-enoyl | cytosol | - | - | -
Lysophospholipase L2 (acyltransferase, 2-acyl-glycerophosphoethanolamine, n-C18:1) | 2-Acyl-sn-glycero-3-phosphoethanolamine octadec-11-enoyl + Phosphatidylglycerol dioctadec-11-enoyl <-> Glycerophosphoethanolamine + acyl phosphatidylglycerol octadec-11-enoyl | cytosol | - | - | -
Lysophospholipase L2 (2-acylglycerophosphoethanolamine, n-C12:0) | H2O + 2-Acyl-sn-glycero-3-phosphoethanolamine dodecanoyl <-> H+ + Glycerophosphoethanolamine + ddca | cytosol | 3.1.1.5 | - | -
Lysophospholipase L2 (2-acylglycerophosphoethanolamine, n-C14:0) | H2O + 2-Acyl-sn-glycero-3-phosphoethanolamine tetradecanoyl <-> H+ + Glycerophosphoethanolamine + Myristic acid | cytosol | 3.1.1.5 | - | -
Lysophospholipase L2 (2-acylglycerophosphoethanolamine, n-C14:1) | H2O + 2-Acyl-sn-glycero-3-phosphoethanolamine tetradec-7-enoyl <-> H+ + Glycerophosphoethanolamine + tetradecenoate | cytosol | 3.1.1.5 | - | -
Lysophospholipase L2 (2-acylglycerophosphoethanolamine, n-C16:0) | H2O + 2-Acyl-sn-glycero-3-phosphoethanolamine (n-C16:0) <-> H+ + Palmitate + Glycerophosphoethanolamine | cytosol | 3.1.1.5 | - | -
Lysophospholipase L1 (2-acylglycerophosphotidate, n-C16:0) (periplasm) | H2O + 1-hexadecanoyl-sn-glycerol 3-phosphate <-> 2 H+ + Glycerol-3-phosphate + Palmitate | cytosol | 3.1.1.5 | - | -
glycerol-3-phosphate dehydrogenase (menaquinone-8) | Glycerol-3-phosphate + Menaquinone 8 <-> Glycerone-phosphate + Menaquinol 8 | cytosol | 1.1.99.5 | - | -
inositol catabolic reactions (lumped) | ATP + 2-Inosose <-> ADP + 2 H+ + Glycerone-phosphate + 3-Oxopropanoate | cytosol | - | - | -
glycerol-3-phosphate dehydrogenase (methylmenaquinone 7) | Glycerol-3-phosphate + methylmenaquinone 7 <-> Glycerone-phosphate + methymenaquinol 7 | cytosol | 1.1.99.5 | - | -
L-aspartate oxidase | FAD + L-Aspartate + Glycerone-phosphate -> 2 H2O + Phosphate + H+ + FADH2 + Quinolinate | cytosol | - | - | -
rxn01267 | H+ + Quinolinate -> CO2 + Niacin | cytosol | - | - | -
NAADP nicotinate-lyase (2'-phospho-cyclic-ADP-ribose-forming) | H+ + Niacin + 2'-Phospho-cyclic ADP-ribose <-> NAADP | cytosol | - | - | -
rxn47718_c | Niacin + 2'-phospho-cyclic ADP-ribose <-> NAADP | cytosol | - | - | -
Nicotinate Nucleotide Pyrophosphate Phosphoribosyltransferase Carboxylating | H+ + 5 PRPP + 3 Quinolinate -> 6 PPi + 13 CO + 3 Nicotinate ribonucleotide | cytosol | - | - | -
Rxnqt-4236.C | H+ + dotriacontanal <-> CO + Hentriacontane | cytosol | - | - | -
Rxnqt-4237.C | H+ + hexacosanal <-> CO + n-pentacosane | cytosol | - | - | -
Rxnqt-4238.C | H+ + octacosanal <-> CO + heptacosane | cytosol | - | - | -
Rxnqt-4239.C | H+ + tetracosanal <-> CO + Tricosane | cytosol | - | - | -
Rxnqt-4240.C | H+ + tetratriacontanal <-> CO + Tritriacontane | cytosol | - | - | -
Rxnqt-4241.C | H+ + triacontanal <-> CO + Nonacosane | cytosol | - | - | -
carbon-monoxide:acceptor oxidoreductase | H2O + FAD + CO -> CO2 + H+ + FADH2 | cytosol | - | - | -
Rxnqt-4232.C | H+ + tetradecanal <-> CO + Tridecane | cytosol | - | - | -
Rxnqt-4234.C | H+ + docosanal <-> CO + heneicosane | cytosol | - | - | -
Rxnqt-4235.C | H+ + eicosanal <-> CO + n-nonadecane | cytosol | - | - | -
OCTADECANAL-DECARBONYLASE-RXN | H+ + Octadecanal + Reduced-ferredoxins <-> CO + Heptadecane + Oxidized-ferredoxins | cytosol | 4.1.99.5 | - | -
rxn46003_c | O2 + 5 H+ + alpha-hydroxyheme <-> H2O + CO + verdoheme | cytosol | - | - | -
rxn43645_c | O2 + Red-NADPH-Hemoprotein-Reductases + verdoheme <-> H2O + 3 H+ + Flavin + ferric biliverdine-IX alpha | cytosol | - | - | -
rxn41669_c | O2 + Ecdysone + Red-NADPH-Hemoprotein-Reductases <-> H2O + H+ + 20-Hydroxyecdysone + Flavin | cytosol | - | - | -
rxn41696_c | 3 O2 + (-)-beta-macrocarpene + 3 Red-NADPH-Hemoprotein-Reductases <-> 4 H2O + 4 H+ + 3 Flavin + (1S)-5',5'-dimethyl[1,1'-bi(cyclohexane)-1',3-diene]-4-carboxylate | cytosol | 1.14.14.ce | - | -
rxn41747_c | O2 + Red-NADPH-Hemoprotein-Reductases + marnerol <-> H2O + H+ + Flavin + 23-hydroxymarnerol | cytosol | 1.14.14.M30 | - | -
rxn41841_c | O2 + Red-NADPH-Hemoprotein-Reductases + (2S)-2-(hydroxyamino)-6-(methylsulfanyl)hexanoate <-> H2O + H+ + Flavin + (2S)-2-(dihydroxyamino)-6-(methylsulfanyl)hexanoate | cytosol | - | - | -
rxn41865_c | O2 + 26-Hydroxycholesterol + Red-NADPH-Hemoprotein-Reductases <-> H2O + H+ + 7alpha,27-Dihydroxycholesterol + Flavin | cytosol | - | - | -
rxn41911_c | O2 + Red-NADPH-Hemoprotein-Reductases + Jasmonoyl-Amino-Acid-Conjugates <-> H2O + H+ + Flavin + CPD-19821 | cytosol | - | - | -
rxn42144_c | O2 + N-Benzylformamide + Red-NADPH-Hemoprotein-Reductases <-> 2 H2O + H+ + Mandelonitrile + Flavin | cytosol | 1.14.14.44 | - | -
rxn42322_c | O2 + Mandelonitrile -> H2O2 + Benzoyl nitrile | cytosol | 1.1.3.49 | - | -
Amygdalin Hydrolase | H2O + (R)-Amygdalin <-> Mandelonitrile + beta-D-Glcp-(1->6)-D-Glcp | cytosol | 3.2.1.119 | - | -
rxn47650_c | H2O + beta-D-Glcp-(1->6)-D-Glcp <-> 2 D-Glucose | cytosol | - | - | -
beta-glucosidase (methyl-alpha-D-glucoside) | H2O + alpha-Methyl-D-glucoside <-> D-Glucose + Methanol | cytosol | 3.2.1.21 | - | -
beta-glucosidase | H2O + beta-Methylglucoside <-> D-Glucose + Methanol | cytosol | 3.2.1.21 | - | -
rxn11139 | Phosphate + Maltose <-> D-Glucose + Glucose-1-phosphate | cytosol | - | - | -
beta-galactosidase | D-Glucose + Galactose -> H2O + LACT | cytosol | 3.2.1.108, 3.2.1.23 | - | -
Udp-Galactose:D-Glucose 4-Beta-D-Galactotransferase | UDP-galactose + beta-D-Glucose <-> UDP + LACT | cytosol | 2.4.1.22 | - | -
UDP-galactose:D-glucose 4-beta-D-galactotransferase | UDP-galactose + ALPHA-D-GLUCOSE <-> UDP + LACT | cytosol | 2.4.1.22 | - | -
Lactose galactohydrolase | H2O + LACT <-> beta D-Galactose + ALPHA-D-GLUCOSE | cytosol | 3.2.1.108, 3.2.1.23 | - | -
rxn02233 | NADP + beta D-Galactose <-> NADPH + H+ + 3-Keto-beta-D-galactose | cytosol | 1.1.1.- | - | -
RXN0-6730 | NAD + beta D-Galactose <-> NADH + H+ + 3-Keto-beta-D-galactose | cytosol | - | - | -
aldose-1-epimerase | beta D-Galactose <-> Galactose | cytosol | 5.1.3.3 | - | -
D-Galactose:oxygen 6-oxidoreductase | O2 + Galactose -> H2O2 + D-galacto-Hexodialdose | cytosol | 1.1.3.9 | - | -
D-Galactosyl-D-galactosyl-D-glucosyl-N-acylsphingosine | H2O + D-Galactosyl-D-galactosyl-D-glucosyl-N-acylsphingosine <-> Galactose + LacCer | cytosol | 3.2.1.47 | - | -
Gal-Beta1->3Galnac-Beta1->4Gal-Beta1->4Glc-Beta1->1'Cer Galactohydrolase | H2O + GA1 <-> Galactose + GA2 | cytosol | 3.2.1.23 | - | -
Trihexosylceramide galactohydrolase | H2O + Trihexosylceramide <-> Galactose + LacCer | cytosol | 3.2.1.22, 3.2.1.47 | - | -
B-Galactosidase | D-Glucose + Galactose -> H2O + LACT | cytosol | 3.2.1.108, 3.2.1.23 | - | -
Protein-N(Pi)-Phosphohistidine-Sugar Phosphotransferase | LACT + Protein-3-Phospho-L-Histidines <-> Lactose-6-phosphate + -His- | cytosol | 2.7.1.69 | - | -
Glycosyl Hydrolase Family 35 Protein | H2O + Lactose-6-phosphate -> Phosphate + LACT | cytosol | 3.2.1.23 | - | -
RXN0-5363 | LACT <-> allolactose | cytosol | 3.2.1.-, 5.4.1.- | - | -
BETAGALACTOSID-RXN | H2O + LACT <-> beta-D-Glucose + Galactose | cytosol | - | - | -
1-O-trans-Cinnamoyl-beta-D-glucopyranose:alcohol O-cinnamoyltransferase | Methanol + trans-Cinnamoyl beta-D-glucoside <-> beta-D-Glucose + Methyl cinnamate | cytosol | 2.3.1.152 | - | -
1-O-trans-Cinnamoyl-beta-D-glucopyranose:alcohol O-cinnamoyltransferase | Alcohol + trans-Cinnamoyl beta-D-glucoside <-> beta-D-Glucose + Alkyl cinnamate | cytosol | 2.3.1.152 | - | -
Protein-alpha-D-glucosyl-1,2-beta-D-galactosyl-L-hydroxylysine glucohydrolase | H2O + Protein alpha-D-glucosyl-1,2-beta-D-galactosyl-L-hydroxylysine <-> beta-D-Glucose + Protein beta-D-galactosyl-L-hydroxylysine | cytosol | 3.2.1.107 | - | -
Cyanoglycoside glucohydrolase | H2O + Cyanoglycoside <-> beta-D-Glucose + Cyanohydrin | cytosol | 3.2.1.21 | - | -
1-O-trans-Cinnamoyl-beta-D-glucopyranose:alcohol O-cinnamoyltransferase | trans-Cinnamoyl beta-D-glucoside + Optal <-> beta-D-Glucose + Propyl cinnamate | cytosol | 2.3.1.152 | - | -
cellobiose:phosphate alpha-D-glucosyltransferase | Phosphate + CELB <-> Glucose-1-phosphate + beta-D-Glucose | cytosol | 2.4.1.20 | - | -
Alpha-D-Glucose-1-Phosphate:Alpha-D-Glucose-1-Phosphate 4-Alpha-D-Glucosyltransferase (Dephosphorylating) | H2O + 2 Glucose-1-phosphate -> 2 Phosphate + Maltose | cytosol | 2.4.1.139 | - | -
maltose 1-epimerase | alpha-Maltose <-> Maltose | cytosol | 5.1.3.21 | - | -
MALTDEG-RXN | H2O + Maltose <-> 2 beta-D-Glucose | cytosol | - | - | -
R06105 | H2O + Cellotriose <-> CELB + beta-D-Glucose | cytosol | 3.2.1.74 | - | -
ATP:cellobiose 6-phosphotransferase | ATP + CELB <-> ADP + H+ + cellobiose 6-phoshate | cytosol | 2.7.1.85 | - | -
ATP:cellobiose 6-phosphotransferase | ATP + alpha-Cellobiose <-> ADP + H+ + cellobiose 6-phoshate | cytosol | 2.7.1.85 | - | -
ATP:cellobiose 6-phosphotransferase | ATP + beta-Cellobiose <-> ADP + H+ + cellobiose 6-phoshate | cytosol | 2.7.1.85 | - | -
Cellobiose:oxygen 1-oxidoreductase | O2 + CELB -> H2O2 + Cellobiose-1,5-lactone | cytosol | 1.1.99.18 | - | -
Cellobiose 2-epimerase | CELB <-> D-Glucosyl-D-mannose | cytosol | 5.1.3.11 | - | -
Cellobiose 2-epimerase | alpha-Cellobiose <-> D-Glucosyl-D-mannose | cytosol | 5.1.3.11 | - | -
Cellobiose 2-epimerase | beta-Cellobiose <-> D-Glucosyl-D-mannose | cytosol | 5.1.3.11 | - | -
cellobiose:phosphate alpha-D-glucosyltransferase | Phosphate + CELB <-> Glucose-1-phosphate + ALPHA-D-GLUCOSE | cytosol | 2.4.1.20 | - | -
Maltodextrin phosphorylase (maltopentaose) | Phosphate + Maltopentaose <-> Glucose-1-phosphate + Maltotetraose | cytosol | - | - | -
Maltodextrin phosphorylase (maltohexaose) | Phosphate + Maltohexaose <-> Glucose-1-phosphate + Maltopentaose | cytosol | - | - | -
Maltodextrin phosphorylase (maltoheptaose) | Phosphate + Maltoheptaose <-> Glucose-1-phosphate + Maltohexaose | cytosol | - | - | -
glycogen phosphorylase | Phosphate + branching glycogen <-> Glucose-1-phosphate + glycogen(n-1)branch | cytosol | 2.4.1.1 | - | -
ADP:alpha-D-aldose-1-phosphate adenylyltransferase | ADP + Glucose-1-phosphate <-> Phosphate + ADPglucose | cytosol | 2.7.7.36 | - | -
Sucrose-Udp Glucosyltransferase | ADPglucose + FRUCTOSE <-> ADP + Sucrose | cytosol | 2.4.1.13 | - | -
Sucrose-Udp Glucosyltransferase | keto-D-fructose + NDP-glucoses <-> Sucrose + Nucleoside-Diphosphates | cytosol | 2.4.1.13 | - | -
loliose synthase | UDP-galactose + Sucrose <-> UDP + alpha-D-Gal-(1->3)-alpha-D-Gal-(1->2)-beta-D-Fru | cytosol | 2.4.1.- | - | -
rxn48264_c | Sucrose + UDP-D-galactopyranose <-> UDP + alpha-D-Gal-(1->3)-alpha-D-Gal-(1->2)-beta-D-Fru | cytosol | - | - | -
NDP-glucose:D-fructose 2-alpha-D-glucosyltransferase | keto-D-fructose + NDP-glucoses <-> Sucrose + Nucleoside-Diphosphates | cytosol | 2.4.1.13 | - | -
sucrose glucohydrolase (glc-B) | H2O + Sucrose <-> beta-D-Glucose + FRUCTOSE | cytosol | - | - | -
2-alpha-D-glucosyl-D-glucose:phosphate beta-D-glucosyltransferase | beta-D-Glucose + beta-D-Glucose 1-phosphate -> Phosphate + 2-alpha-D-Glucosyl-D-glucose | cytosol | 2.4.1.230 | - | -
phosphoramidate:hexose 1-phosphotransferase | H+ + beta-D-Glucose + Phosphoramidate -> NH3 + Glucose-1-phosphate | cytosol | 2.7.1.62 | - | -
D-Glucose-1-phosphate phosphohydrolase | H2O + Glucose-1-phosphate -> Phosphate + beta-D-Glucose | cytosol | 3.1.3.10 | - | -
3-O-alpha-D-glucopyranosyl-D-glucopyranose:phosphate beta-D-glucosyltransferase | beta-D-Glucose + beta-D-Glucose 1-phosphate -> Phosphate + Nigerose | cytosol | 2.4.1.279 | - | -
RXN0-5395 | H2O + Nigerose <-> 2 ALPHA-D-GLUCOSE | cytosol | 3.2.1.- | - | -
1-O-galloyl-beta-D-glucose:1-O-galloyl-beta-D-glucose O-galloyltransferase | 2 beta-Glucogallin <-> 1-O,6-O-Digalloyl-beta-D-glucose + ALPHA-D-GLUCOSE | cytosol | 2.3.1.90 | - | -
1-O-Sinapoyl-Beta-D-Glucose:1-O-Sinapoyl-Beta-D-Glucose 1-O-Sinapoyltransferase | 2 1-O-Sinapoyl-beta-D-glucose <-> 1,2-Bis-O-sinapoyl-beta-D-glucoside + ALPHA-D-GLUCOSE | cytosol | 2.3.1.103 | - | -
D-glucose:oxygen 2-oxidoreductase | O2 + ALPHA-D-GLUCOSE -> H2O2 + 2-Dehydro-D-glucose | cytosol | 1.1.3.10 | - | -
GDP-glucose glucohydrolase | H2O + GDP-glucose <-> GDP + ALPHA-D-GLUCOSE | cytosol | 3.2.1.42 | - | -
3-beta-D-glucosyl-D-glucose:phosphate alpha-D-glucosyltransferase | Phosphate + Laminariaceae <-> Glucose-1-phosphate + ALPHA-D-GLUCOSE | cytosol | 2.4.1.31 | - | -
alpha-D-Glucose-1-phosphate:alpha-D-glucose-1-phosphate 4-alpha-D-glucosyltransferase (dephosphorylating) | H2O + 2 Glucose-1-phosphate -> 2 Phosphate + alpha-Maltose | cytosol | 2.4.1.139 | - | -
Alpha-D-Glucose-1-Phosphate:Alpha-D-Glucose-1-Phosphate 4-Alpha-D-Glucosyltransferase (Dephosphorylating) | H2O + 2 Glucose-1-phosphate -> 2 Phosphate + Maltose | cytosol | 2.4.1.139 | - | -
MALTODEG-RXN | Maltose + Maltohexaose <-> beta-D-Glucose + Celloheptaose | cytosol | - | - | -
4-O-beta-D-mannopyranosyl-D-glucopyranose:phosphate alpha-D-mannosyltransferase | beta-D-Glucose + D-Mannose1-phosphate -> Phosphate + (Glc)1 (Man)1 | cytosol | 2.4.1.281 | - | -
Alcohol O-Cinnamoyltransferase | trans-Cinnamoyl beta-D-glucoside + Alcohols <-> beta-D-Glucose + Alkyl cinnamate | cytosol | 2.3.1.152 | - | -
Dolichol Phosphoglucose Phosphodiesterase | H2O + CPD-166 <-> H+ + beta-D-Glucose + C80 dolichol phosphate | cytosol | 3.1.4.48 | - | -
Amygdalase | H2O + Beta-D-glucosides <-> beta-D-Glucose + Non-Glucosylated-Glucose-Acceptors | cytosol | 3.2.1.21 | - | -
Amygdalase | H2O + Beta-D-glucosides <-> beta-D-Glucose + Non-Glucosylated-Glucose-Acceptors | cytosol | 3.2.1.21 | - | -
Amygdalase | H2O + Beta-D-glucosides <-> beta-D-Glucose + Non-Glucosylated-Glucose-Acceptors | cytosol | 3.2.1.21 | - | -
Glucose Isomerase | beta-D-Glucose <-> keto-D-fructose | cytosol | 5.3.1.5 | - | -
Transport Of Fructose By Pts | keto-D-fructose + Protein-3-Phospho-L-Histidines <-> D-fructose-1-phosphate + -His- | cytosol | 2.7.1.69 | - | -
rxn12188 | H2O + D-fructose-1-phosphate -> Phosphate + D-Fructose | cytosol | 3.1.3.-, 3.1.3.68 | - | -
Fructokinase | ATP + D-Fructose <-> ADP + H+ + D-fructose-6-phosphate | cytosol | 2.7.1.1, 2.7.1.4 | - | -
D-fructose 6-phosphate phosphatase | H2O + D-fructose-6-phosphate -> Phosphate + D-Fructose | cytosol | - | - | -
Fructokinase | ATP + D-Fructose <-> ADP + H+ + D-fructose-6-phosphate | cytosol | 2.7.1.1, 2.7.1.4 | - | -
Glucosamine-6-phosphate deaminase | H2O + D-Glucosamine1-phosphate <-> NH3 + D-fructose-6-phosphate | cytosol | - | - | -
mannitol-1-phosphate 5-dehydrogenase | NAD + 1-O-phosphonato-D-mannitol <-> NADH + H+ + D-fructose-6-phosphate | cytosol | 1.1.1.17 | - | -
mannitol-1-phosphate 5-dehydrogenase | NAD + 1-O-phosphonato-D-mannitol <-> NADH + H+ + D-fructose-6-phosphate | cytosol | 1.1.1.17 | - | -
GDP-mannose: D-fructose-6-phosphate 2-alpha-D-mannosyltransferase | D-fructose-6-phosphate + GDP-mannose <-> GDP + Mannosylfructose 6-phosphate | cytosol | 2.4.1.246 | - | -
Diphosphate--fructose-6-phosphate 1-phosphotransferase | PPi + D-fructose-6-phosphate <-> Phosphate + H+ + 1,6-di-O-phosphonato-beta-D-fructofuranose | cytosol | 2.7.1.90 | - | -
UTP:D-fructose-6-phosphate 1-phosphotransferase | UTP + 6-O-phosphonato-beta-D-fructofuranose <-> UDP + H+ + 1,6-di-O-phosphonato-beta-D-fructofuranose | cytosol | 2.7.1.11 | - | -
Rxnqt-4146.C | 4 H+ + 1,6-di-O-phosphonato-beta-D-fructofuranose <-> HBP | cytosol | - | - | -
Rxnqt-4147.C | 2 H2O + HBP <-> 2 Phosphate + 4 H+ + hamamelose | cytosol | - | - | -
Fructose-bisphosphatase | H2O + 1,6-di-O-phosphonato-beta-D-fructofuranose <-> Phosphate + D-fructose-6-phosphate | cytosol | 3.1.3.11 | - | -
Mannose-6-Phosphate Isomerase | D-mannose-6-phosphate <-> D-fructose-6-phosphate | cytosol | 5.3.1.8 | - | -
Mannose-6-Phosphate Isomerase | D-mannose-6-phosphate <-> D-fructose-6-phosphate | cytosol | 5.3.1.8 | - | -
Fructose-bisphosphatase | H2O + 1,6-di-O-phosphonato-beta-D-fructofuranose <-> Phosphate + D-fructose-6-phosphate | cytosol | 3.1.3.11 | - | -
alpha-D-Glucose 6-phosphate ketol-isomerase | 6-O-phosphonato-alpha-D-glucopyranose <-> D-fructose-6-phosphate | cytosol | 5.3.1.9 | - | -
6-phosphofructokinase | ATP + D-fructose-6-phosphate <-> ADP + H+ + 1,6-di-O-phosphonato-beta-D-fructofuranose | cytosol | 2.7.1.11 | - | -
Glucose-6-Phosphate Isomerase | D-glucose-6-phosphate <-> D-fructose-6-phosphate | cytosol | 5.3.1.9 | - | -
Xylose Isomerase | beta-D-Glucose <-> D-Fructose | cytosol | 5.3.1.5 | - | -
Xylose Isomerase | beta-D-Glucose <-> D-Fructose | cytosol | 5.3.1.5 | - | -
Xylose Isomerase | beta-D-Glucose <-> D-Fructose | cytosol | 5.3.1.5 | - | -
Beta-Fructofuranosidase | H2O + 6-Phosphosucrose <-> D-Fructose + beta-D-Glucose 6-phosphate | cytosol | 3.2.1.26, 3.2.1.26- | - | -
Beta-Fructofuranosidase | H2O + 6-Phosphosucrose <-> D-Fructose + beta-D-Glucose 6-phosphate | cytosol | 3.2.1.26, 3.2.1.26- | - | -
Beta-Fructofuranosidase | H2O + 6-Phosphosucrose <-> D-Fructose + beta-D-Glucose 6-phosphate | cytosol | 3.2.1.26, 3.2.1.26- | - | -
rxn44900_c | H2O + Lactulose <-> D-Fructose + beta D-Galactose | cytosol | - | - | -
rxn46536_c | D-Fructose + NDP-glucoses <-> Sucrose + Nucleoside-Diphosphates | cytosol | - | - | -
Sucrose-Udp Glucosyltransferase | ADPglucose + beta-D-fructopyranose <-> ADP + Sucrose | cytosol | 2.4.1.13 | - | -
Sucrose-Udp Glucosyltransferase | GDP-glucose + FRUCTOSE <-> GDP + Sucrose | cytosol | 2.4.1.13 | - | -
Sucrose-Udp Glucosyltransferase | CDP-glucose + beta-D-fructopyranose <-> Sucrose + CDP | cytosol | 2.4.1.13 | - | -
Sucrose-Udp Glucosyltransferase | UDP-glucose + beta-D-fructopyranose <-> UDP + Sucrose | cytosol | 2.4.1.13 | - | -
Sucrose-Udp Glucosyltransferase | GDP-glucose + beta-D-fructopyranose <-> GDP + Sucrose | cytosol | 2.4.1.13 | - | -
NDP-glucose:D-fructose 2-alpha-D-glucosyltransferase | ADPglucose + FRUCTOSE <-> ADP + Sucrose | cytosol | 2.4.1.13 | - | -
NDP-glucose:D-fructose 2-alpha-D-glucosyltransferase | GDP-glucose + FRUCTOSE <-> GDP + Sucrose | cytosol | 2.4.1.13 | - | -
rxn41029_c | ATP + Sucrose -> ADP + H+ + alpha-D-glucopyranosyl-(1&harr,2)-beta-D-fructofuranoside 6-phosphate | cytosol | - | - | -
rxn47054_c | Sucrose + Levan n <-> D-Glucose + 6,6-kestotetraose | cytosol | - | - | -
1-O-Trans-Cinnamoyl-Beta-D-Glucopyranose:Alcohol O-Cinnamoyltransferase | Alcohol + trans-Cinnamoyl beta-D-glucoside <-> D-Glucose + Alkyl cinnamate | cytosol | 2.3.1.152 | - | -
phosphoramidate:hexose 1-phosphotransferase | D-Glucose + H+ + Phosphoramidate -> NH3 + Glucose-1-phosphate | cytosol | 2.7.1.62 | - | -
Alpha-D-Glucose-1-Phosphate:Alpha-D-Glucose-1-Phosphate 4-Alpha-D-Glucosyltransferase | H2O + 2 Glucose-1-phosphate -> 2 Phosphate + Maltose | cytosol | 2.4.1.139 | - | -
rxn41354_c | Maltose -> D-Glucose + 1,5-Anhydro-D-fructose | cytosol | 4.2.2.13 | - | -
glucose dehydrogenase [pyrroloquinoline-quinone] | D-Glucose + Pyrroloquinoline-quinone -> Gluconolactone + PQQH2 | cytosol | - | - | -
Polyphosphate-glucokinase-reversible | D-Glucose + Triphosphate <-> PPi + H+ + D-glucose-6-phosphate | cytosol | - | - | -
Sn Glycerol 3 Phosphate D Glucose 6 Phosphotransferase | Glycerol-3-phosphate + ALPHA-D-GLUCOSE <-> D-glucose-6-phosphate + Glycerol | cytosol | - | - | -
myo-Inositol Synthesis | H2O + D-glucose-6-phosphate -> Phosphate + L-Inositol | cytosol | 3.1.3.25, 5.5.1.4 | - | -
CDP-digeranyl-sn-glycero-myo-inositol 3-phosphatidyltransferase | L-Inositol + CDP-2,3-digeranylgeranyl-sn-glycerol <-> CMP + H+ + 2,3-di-O-geranyl-sn-glycero-1-phospho-myo-inositol | cytosol | - | - | -
archaetidylinositol hydrogenase | 8 NADPH + 8 H+ + 2,3-di-O-geranyl-sn-glycero-1-phospho-myo-inositol <-> 8 NADP + 2,3-O-phytanyl-sn-glycero-1-phospho-myo-inositol | cytosol | - | - | -
archaeatidylinositol N-acetylglucosaminyltransferase | UDP-N-acetylglucosamine + 2,3-O-phytanyl-sn-glycero-1-phospho-myo-inositol <-> UDP + N-Acetyl-D-glucosaminyl archaetidylinositol | cytosol | - | - | -